One subsystem of 451.12 (emmamglass/PATHGENN), a genome-scale metabolic model of Legionella micdadei: 9 reactions and 10 genes.
The model file names no subsystems; reactions are grouped by the subsystem or pathway that their identifiers have in BiGG, VMH, KEGG or MetaCyc, so a group may be only a fragment of its pathway.
Identifiers like mmet:MCMEM_1320 are KEGG genes, often of other species, which seem to stand in for this genome's matching genes.

1. rxn07849, EC 1.2.99.5
   Formylmethanofuran + H2O <-> Methanofuran + Formate  (cytosol)
   Genes: mmet:MCMEM_1320

2. S-FORMYLGLUTATHIONE-HYDROLASE-RXN, EC 3.1.2.12
   H2O + S-Formylglutathione <-> GSH + Formate + H+  (cytosol)
   Genes: tmc:LMI_2557

3. Fructose-Bisphosphate Aldolase, Putative, EC 4.1.2.13
   Glyceraldehyde3-phosphate + Glycerone-phosphate <-> D-fructose-1,6-bisphosphate  (cytosol)
   Genes: tmc:LMI_0813

4. Phosphofructokinase, EC 2.7.1.11
   ATP + D-fructose-6-phosphate <-> ADP + H+ + D-fructose-1,6-bisphosphate  (cytosol)
   Genes: tmc:LMI_2413

5. Methylamine:L-glutamate N-methyltransferase, EC 2.1.1.21
   Methanamine + L-Glutamate <-> N-Methyl-L-glutamate + NH3  (cytosol)
   Genes: tgr:Tgr7_0489 or mwo:MWSIV6_0205

6. 5,10-methylenetetrahydromethanopterin:glycine hydroxymethyltransferase, EC 2.1.2.-, 2.1.2.1
   H4MPT + L-Serine <-> 5,10-Methylenetetrahydromethanopterin + H2O + Glycine  (cytosol)
   Genes: tmc:LMI_2440

7. carbon-monoxide,water:ferredoxin oxidoreductase, EC 1.2.7.4
   CO2 + 3 H+ + Reducedferredoxin <-> H2O + CO + Oxidizedferredoxin  (cytosol)
   Genes: mmd:GYY_08350

8. RXN-2962, EC 1.-.-.-, 1.1.1.284
   S-(Hydroxymethyl)glutathione + NAD <-> S-Formylglutathione + NADH + H+  (cytosol)
   Genes: tmc:LMI_2558

9. L-glutamate:coenzyme gamma-F420-2 (ADP-forming), EC 6.3.2.32
   Coenzyme F420 + ATP + L-Glutamate -> 5-O-({[(2S)-1-{[(1S)-1-carboxylato-4-{[(1S)-1-carboxylato-4-{[(1S)-1,3-dicarboxylatopropyl]amino}-4-oxobutyl]amino}-4-oxobutyl]amino}-1-oxopropan-2-yl]oxy}phosphinato)-1-deoxy-1-(8-hydroxy-2,4-dioxo-2H-pyrimido[4,5-b]quinolin-3-id-10(4H)-yl)-D-ribitol + ADP + Phosphate + H+  (cytosol)
   Genes: fpl:Ferp_2172

Genes: mmet:MCMEM_1320, tmc:LMI_0813, tgr:Tgr7_0489, mwo:MWSIV6_0205, tmc:LMI_2440, mmd:GYY_08350, tmc:LMI_2558, fpl:Ferp_2172, tmc:LMI_2413, tmc:LMI_2557

Subsystem: Methane metabolism